A KEGG organism pathway
Organism: Canis lupus dingo (dingo) (Eukaryotes > Animals > Mammals > Carnivora)
The steps and any description are KEGG's general ones. This genome's genes are matched to them by orthology.

[Genes]
  RBX1 (112667276): E3 ubiquitin-protein ligase RBX1 isoform X1 [K03868; EC 2.3.2.32]
  CUL4A (112656111): cullin-4A [K10609]
  CUL4B (112649147): cullin-4B isoform X2 [K10609]
  DDB1 (112659550): DNA damage-binding protein 1 [K10610]
  DDB2 (112663311): DNA damage-binding protein 2 isoform X2 [K10140]
  XPC (112660990): DNA repair protein complementing XP-C cells isoform X1 [K10838]
  RAD23B (112649677): UV excision repair protein RAD23 homolog B isoform X1 [K10839]
  RAD23A (112666589): UV excision repair protein RAD23 homolog A isoform X1 [K10839]
  CETN2 (112668411): centrin-2 [K10840]
  ERCC8 (112659833): DNA excision repair protein ERCC-8 isoform X1 [K10570]
  ERCC6 (112671983): DNA excision repair protein ERCC-6 [K10841]
  UVSSA (112653252): UV-stimulated scaffold protein A isoform X1 [K23720]
  POLR2A (112647455): DNA-directed RNA polymerase II subunit RPB1 [K03006; EC 2.7.7.6]
  POLR2B (112652287): DNA-directed RNA polymerase II subunit RPB2 [K03010; EC 2.7.7.6]
  POLR2C (112660458): DNA-directed RNA polymerase II subunit RPB3 [K03011]
  POLR2D (112652413): DNA-directed RNA polymerase II subunit RPB4 isoform X2 [K03012]
  POLR2E (112666170): DNA-directed RNA polymerases I, II, and III subunit RPABC1 isoform X2 [K03013]
  POLR2F (112668238): DNA-directed RNA polymerases I, II, and III subunit RPABC2 isoform X2 [K03014]
  POLR2G (112659371): DNA-directed RNA polymerase II subunit RPB7 isoform X1 [K03015]
  POLR2H (112662719): DNA-directed RNA polymerases I, II, and III subunit RPABC3 isoform X1 [K03016]
  POLR2I (112643613): DNA-directed RNA polymerase II subunit RPB9 [K03017]
  POLR2L (112663254): DNA-directed RNA polymerases I, II, and III subunit RPABC5 [K03007]
  POLR2K (112662095): DNA-directed RNA polymerases I, II, and III subunit RPABC4 [K03009]
  112671754: DNA-directed RNA polymerases I, II, and III subunit RPABC4-like [K03009]
  112658086: DNA-directed RNA polymerases I, II, and III subunit RPABC4-like [K03009]
  POLR2J (112646186): DNA-directed RNA polymerase II subunit RPB11-a isoform X1 [K03008]
  POLR2M (112675865): protein GRINL1A [K21987]
  CDK7 (112660268): cyclin-dependent kinase 7 isoform X4 [K02202; EC 2.7.11.22, 2.7.11.23]
  MNAT1 (112658079): CDK-activating kinase assembly factor MAT1 isoform X1 [K10842]
  CCNH (112653255): cyclin-H isoform X1 [K06634]
  ERCC3 (112652433): general transcription and DNA repair factor IIH helicase subunit XPB [K10843; EC 5.6.2.4]
  ERCC2 (112645304): general transcription and DNA repair factor IIH helicase subunit XPD isoform X1 [K10844; EC 5.6.2.3]
  GTF2H5 (112649172): general transcription factor IIH subunit 5 [K10845]
  GTF2H1 (112667720): general transcription factor IIH subunit 1 [K03141]
  GTF2H2 (112660083): general transcription factor IIH subunit 2 [K03142]
  GTF2H3 (112676459): general transcription factor IIH subunit 3 isoform X1 [K03143]
  GTF2H4 (125752290): general transcription factor IIH subunit 4 isoform X1 [K03144]
  ERCC5 (112655937): DNA excision repair protein ERCC-5 isoform X2 [K10846]
  XPA (112650579): DNA repair protein complementing XP-A cells isoform X1 [K10847]
  RPA1 (112677564): replication protein A 70 kDa DNA-binding subunit [K07466]
  RPA2 (112660020): replication protein A 32 kDa subunit [K10739]
  RPA3 (112674858): replication protein A 14 kDa subunit [K10740]
  112659604: replication protein A 14 kDa subunit-like [K10740]
  ERCC4 (112640354): DNA repair endonuclease XPF isoform X1 [K10848; EC 3.1.-.-]
  ERCC1 (112645302): DNA excision repair protein ERCC-1 isoform X1 [K10849]
  POLD1 (112645105): DNA polymerase delta catalytic subunit [K02327; EC 2.7.7.7]
  POLD2 (112650673): DNA polymerase delta subunit 2 isoform X5 [K02328]
  POLD3 (112667424): DNA polymerase delta subunit 3 isoform X3 [K03504]
  POLD4 (112659390): DNA polymerase delta subunit 4 isoform X2 [K03505]
  POLE (112676379): DNA polymerase epsilon catalytic subunit A isoform X1 [K02324; EC 2.7.7.7]
  POLE2 (112657314): DNA polymerase epsilon subunit 2 isoform X3 [K02325; EC 2.7.7.7]
  POLE3 (112649884): DNA polymerase epsilon subunit 3 [K02326; EC 2.7.7.7]
  POLE4 (112664265): DNA polymerase epsilon subunit 4 isoform X1 [K03506; EC 2.7.7.7]
  PCNA (112673637): proliferating cell nuclear antigen isoform X1 [K04802]
  RFC1 (112653443): replication factor C subunit 1 isoform X3 [K10754]
  RFC2 (112646132): replication factor C subunit 2 isoform X1 [K10755]
  RFC4 (112662639): replication factor C subunit 4 isoform X1 [K10755]
  RFC3 (112669417): replication factor C subunit 3 isoform X1 [K10756]
  RFC5 (112676634): replication factor C subunit 5 isoform X1 [K10756]
  LIG1 (112645220): DNA ligase 1 isoform X3 [K10747; EC 6.5.1.1, 6.5.1.6, 6.5.1.7]

The pathway described above: Nucleotide excision repair - Canis lupus dingo (dingo)
KEGG pathway clud03420
Class: Genetic Information Processing > Replication and repair

Nucleotide excision repair (NER) is a mechanism to recognize and repair bulky DNA damage caused by compounds, environmental carcinogens, and exposure to UV-light. In humans hereditary defects in the NER pathway are linked to at least three diseases: xeroderma pigmentosum (XP), Cockayne syndrome (CS), and trichothiodystrophy (TTD). The repair of damaged DNA involves at least 30 polypeptides within two different sub-pathways of NER known as transcription-coupled repair (TCR-NER) and global genome repair (GGR-NER). TCR refers to the expedited repair of lesions located in the actively transcribed strand of genes by RNA polymerase II (RNAP II). In GGR-NER the first step of damage recognition involves XPC-hHR23B complex together with XPE complex (in prokaryotes, uvrAB complex). The following steps of GGR-NER and TCR-NER are similar.

[Related pathways]
  RNA polymerase; Ubiquitin mediated proteolysis
